One subsystem of USDA110_model (diCenzo-Lab/011_2023_Soybean_FBA), a genome-scale metabolic model of an organism or community that the file does not name: 18 reactions and 49 genes.

reaction | equation | compartment | EC | gene rule | PMID
3-Methylbutanoyl-CoA:(acceptor) 2,3-oxidoreductase | Flavin adenine dinucleotide reduced + 3-Methylcrotonyl-CoA <-> Flavin adenine dinucleotide oxidized + 3-Methylbutanoyl-CoA | cytoplasm | 1.3.8.4, 1.3.8.7 | blr4419 or (bll0958 or bll2940 or bll6283 or bll6363 or bll6377 or bll6791 or blr0119 or blr0120 or blr0138 or blr0981 or blr2947 or blr2989 or blr3304 or blr3437 or blr7270) | -
(2S,3S)-3-Hydroxy-2-methylbutanoyl-CoA hydro-liase | (2S,3S)-3-Hydroxy-2-methylbutanoyl-CoA <-> H2O + 2-Methylbut-2-enoyl-CoA | cytoplasm | 4.2.1.17 | (bll3036 or blr3445 or blr3956 or blr7268) or (blr1160 or blr2428) | -
(S)-2-methylbutanoyl-CoA:acceptor 2,3-oxidoreductase | (S)-2-Methylbutanoyl-Co + Acceptor <-> 2-Methylbut-2-enoyl-CoA + Reduced acceptor | cytoplasm | 1.3.8.1, 1.3.8.7 | (bll0958 or bll2940 or bll3855 or bll5455 or bll6283 or bll6363 or bll6377 or bll6791 or blr0119 or blr0120 or blr0138 or blr0981 or blr2947 or blr2989 or blr3304 or blr3437 or blr7270) or blr3955 | -
2-methylpropanoyl-CoA:(acceptor) 2,3-oxidoreductase | Acceptor + 2-Methylpropanoyl-CoA <-> Reduced acceptor + 2-Methylprop-2-enoyl-CoA | cytoplasm | - | (bll0958 or bll2940 or bll3855 or bll5455 or bll6283 or bll6363 or bll6377 or bll6791 or blr0119 or blr0120 or blr0138 or blr0981 or blr2947 or blr2989 or blr3304 or blr3437 or blr7270) or blr3955 | -
(S)-3-Hydroxyisobutyryl-CoA hydro-lyase | H2O + 2-Methylprop-2-enoyl-CoA <-> (S)-3-Hydroxyisobutyryl-Co | cytoplasm | 4.2.1.17 | (bll3036 or blr3445 or blr3956 or blr7268) or (blr1160 or blr2428) | -
(S)-3-Hydroxyisobutyryl-CoA hydrolase | H2O + (S)-3-Hydroxyisobutyryl-Co -> 2 H+ + Coenzyme A + (S)-3-Hydroxyisobutyrat | cytoplasm | 3.1.2.4 | - | -
3-Hydroxy-2-methylpropanoate:NAD+ oxidoreductase | Nicotinamide adenine dinucleotide + (S)-3-Hydroxyisobutyrat <-> H+ + Nicotinamide adenine dinucleotide - reduced + (S)-Methylmalonate semialdehyd | cytoplasm | 1.1.1.31, 1.1.1.35 | (blr1160 or blr2428) or (bll3740 or bll6323 or blr3957) | -
(S)-Methylmalonate semialdehyde:NAD+ oxidoreductase | H2O + Nicotinamide adenine dinucleotide + (S)-Methylmalonate semialdehyd -> 2 H+ + Nicotinamide adenine dinucleotide - reduced + Methylmalonate | cytoplasm | 1.2.1.3 | bll4784 or (bll6322 or bll7607 or blr2816 or blr3776 or blr5873) | -
Methylmalonate:CoA ligase (AMP-forming) | H+ + Coenzyme A + ATP + Methylmalonate -> AMP + Diphosphate + (R)-Methylmalonyl-CoA | cytoplasm | 6.2.1.- | blr0509 | -
Methylmalonyl-CoA epimerase | H+ + (S)-Methylmalonyl-CoA <-> (R)-Methylmalonyl-CoA | cytoplasm | 5.1.99.1 | bll4901 | -
(2S,3S)-3-hydroxy-2-methylbutanoyl-CoA:NAD+ oxidoreductase | Nicotinamide adenine dinucleotide + (2S,3S)-3-Hydroxy-2-methylbutanoyl-CoA <-> 2 H+ + Nicotinamide adenine dinucleotide - reduced + 2-Methylacetoacetyl-CoA | cytoplasm | 1.1.1.35 | blr1160 or blr2428 | -
acetyl-CoA:propanoyl-CoA 2-C-acetyltransferase; 2-methylacetoacetyl-CoA thiolase | Coenzyme A + 2-Methylacetoacetyl-CoA -> Acetyl-CoA + Propanoyl-CoA | cytoplasm | 2.3.1.9, 2.3.1.16 | - | -
L-Isoleucine:2-oxoglutarate aminotransferase | 2-Oxoglutarate + L-Isoleucine -> L-Glutamate + (S)-3-Methyl-2-oxopentanoate | cytoplasm | 2.6.1.42 | bll0229 or bll6278 or bll7459 | -
(S)-3-Methyl-2-oxopentanoate dehydrogenase | Nicotinamide adenine dinucleotide + Coenzyme A + (S)-3-Methyl-2-oxopentanoate -> Nicotinamide adenine dinucleotide - reduced + CO2 + (S)-2-Methylbutanoyl-Co | cytoplasm | 1.2.4.4, 2.3.1.168, 1.8.1.4 | (blr6331 and blr6332) and blr6333 and (bll0449 or bll4778 or blr3722 or blr6334) | -
3-Methylcrotonoyl-CoA:carbon-dioxide ligase (ADP-forming) | ATP + Bicarbonate + 3-Methylcrotonyl-CoA -> H+ + Phosphate + ADP + 3-Methylglutaconyl-CoA | cytoplasm | 6.4.1.4 | blr4420 and blr4421 | -
(S)-3-Hydroxy-3-methylglutaryl-CoA hydro-lyase (trans-3-methylglutaconyl-CoA-forming) | (S)-3-Hydroxy-3-methylglutaryl-CoA <-> H2O + 3-Methylglutaconyl-CoA | cytoplasm | 4.2.1.18 | bll0116 | -
3-Methyl-2-oxobutanoate dehydrogenase | Nicotinamide adenine dinucleotide + Coenzyme A + 3-Methyl-2-oxobutanoate -> Nicotinamide adenine dinucleotide - reduced + CO2 + 2-Methylpropanoyl-CoA | cytoplasm | 1.2.4.4, 2.3.1.168, 1.8.1.4 | (blr6331 and blr6332) and blr6333 and (bll0449 or bll4778 or blr3722 or blr6334) | -
4-Methyl-2-oxopentanoate dehydrogenase | Nicotinamide adenine dinucleotide + Coenzyme A + 4-Methyl-2-oxopentanoate -> Nicotinamide adenine dinucleotide - reduced + CO2 + 3-Methylbutanoyl-CoA | cytoplasm | 1.2.4.4, 2.3.1.168, 1.8.1.4 | (blr6331 and blr6332) and blr6333 and (bll0449 or bll4778 or blr3722 or blr6334) | -

Subsystem: bja00280